KBase model GCF_000444995.1: Alternate Carbon Metabolism
Organism: Paracoccus aminophilus JCM 7686
3 reactions and 3 genes.
The model file names no subsystems; reactions are grouped by the subsystem or pathway that their identifiers have in BiGG, VMH, KEGG or MetaCyc, so a group may be only a fragment of its pathway.

- Glycolate + Ubiquinone-8 ⇌ Glyoxalate + Ubiquinol-8 in the cytosol. Glycolate oxidase, encoded by JCM7686_RS11855 and JCM7686_RS11850 and JCM7686_RS11845.
- Glycolate + Menaquinone 8 → Glyoxalate + Menaquinol 8 in the cytosol. Glycolate oxidase, encoded by JCM7686_RS11855 and JCM7686_RS11850 and JCM7686_RS11845.
- Glycolate + 2-Demethylmenaquinone 8 → Glyoxalate + 2-Demethylmenaquinol 8 in the cytosol. Glycolate oxidase, encoded by JCM7686_RS11855 and JCM7686_RS11850 and JCM7686_RS11845.

Genes: JCM7686_RS11855, JCM7686_RS11850, JCM7686_RS11845